Glycine, serine, alanine, and threonine metabolism in Campylobacter curvus 525 92
Subsystem of AGORA2 Campylobacter curvus 525 92, a genome-scale metabolic model of Campylobacter curvus 525 92, version 2.01. It holds 12 reactions and 11 genes.

1. L-2-amino-3-oxobutanoate decarboxylation (spontaneous) (AOBUTDs), EC 1.1.1.381
   L-2-amino-3-oxobutanoic acid + proton => ammonioacetone + Carbon dioxide  (cytosol)
   MetaNetX MNXR68366

2. aspartate kinase, irreversible (ASPKi)
   L-aspartate + ATP => 4-Phospho-L-aspartate + ADP  (cytosol)
   Genes: 360105.8.748.peg

3. aspartate-semialdehyde dehydrogenase (ASAD), EC 1.2.1.11
   L-Aspartate 4-semialdehyde + Nicotinamide adenine dinucleotide phosphate + hydrogenphosphate <=> 4-Phospho-L-aspartate + proton + Nicotinamide adenine dinucleotide phosphate - reduced  (cytosol)
   Genes: 360105.8.1520_2.peg
   MetaNetX MNXR832

4. homoserine dehydrogenase (NADH) (HSDx), EC 1.1.1.3
   L-homoserine + Nicotinamide adenine dinucleotide <=> L-Aspartate 4-semialdehyde + proton + Nicotinamide adenine dinucleotide - reduced  (cytosol)
   Genes: 360105.8.218.peg
   MetaNetX MNXR3044

5. homoserine dehydrogenase (NADPH) (HSDy), EC 1.1.1.3
   L-homoserine + Nicotinamide adenine dinucleotide phosphate <=> L-Aspartate 4-semialdehyde + proton + Nicotinamide adenine dinucleotide phosphate - reduced  (cytosol)
   Genes: 360105.8.218.peg
   MetaNetX MNXR3045

6. homoserine kinase (HSK), EC 2.7.1.39
   ATP + L-homoserine => ADP + proton + O-phosphonato-L-homoserine(2-)  (cytosol)
   Genes: 360105.8.1561_6.peg
   Rhea 13988; KEGG R01771; MetaNetX MNXR100737

7. Threonine Synthase (THRS), EC 4.2.3.1
   Water + O-phosphonato-L-homoserine(2-) => hydrogenphosphate + L-threonine  (cytosol)
   Genes: 360105.8.1340.peg or 360105.8.792.peg
   KEGG R01466; MetaNetX MNXR104846

8. L-Threonine Deaminase (THRD_L), EC 4.3.1.19
   L-threonine => 2-Oxobutanoate + Ammonium  (cytosol)
   Genes: 360105.8.876_1.peg
   KEGG R00996; MetaNetX MNXR104714

9. 3-Phospho-D-glycerateNAD+ 2-oxidoreductase (PGCDr), EC 1.1.1.95
   3-Phospho-D-glycerate + Nicotinamide adenine dinucleotide <=> 3-phosphonatooxypyruvate(3-) + proton + Nicotinamide adenine dinucleotide - reduced  (cytosol)
   Genes: 360105.8.590.peg
   MetaNetX MNXR4184

10. Phosphoserine Transaminase (PSERT), EC 2.6.1.52
   3-phosphonatooxypyruvate(3-) + L-glutamate => 2-Oxoglutarate + O-Phospho-L-serine  (cytosol)
   Genes: 360105.8.1648_2.peg
   Rhea 14332; KEGG R04173; MetaNetX MNXR103225

11. Phosphoserine Phosphatase (L-Serine) (PSP_L), EC 3.1.3.3
   Water + O-Phospho-L-serine => hydrogenphosphate + L-serine  (cytosol)
   Genes: 360105.8.1665_4.peg
   Rhea 21211; KEGG R00582; MetaNetX MNXR103260

12. Glycine Hydroxymethyltransferase, Reversible (GHMT2r), EC 2.1.2.1
   L-serine + 5,6,7,8-Tetrahydrofolate <=> Glycine + Water + 5,10-Methylenetetrahydrofolate  (cytosol)
   Genes: 360105.8.518.peg
   Rhea 15484; KEGG R00945; MetaNetX MNXR100142

Genes: 360105.8.1520_2.peg, 360105.8.748.peg, 360105.8.518.peg, 360105.8.218.peg, 360105.8.1561_6.peg, 360105.8.590.peg, 360105.8.1648_2.peg, 360105.8.1665_4.peg, 360105.8.876_1.peg, 360105.8.1340.peg, 360105.8.792.peg